Cardiolipin Biosynthesis CL(a-13:0/a-13:0/a-15:0/i-22:0) (SMP0043695, PW044599)

Organism: Homo sapiens
Category: Disease

Steps
1. NADH + Dihydroxyacetone phosphate + Hydrogen Ion => NAD + Glycerol 3-phosphate; catalysed by Glycerol-3-phosphate dehydrogenase [NAD(+)], cytoplasmic (GPD1)
2. Anteisotridecanoyl-CoA + Glycerol 3-phosphate => Coenzyme A + LPA(a-13:0/0:0); catalysed by Glycerol-3-phosphate acyltransferase 1, mitochondrial (GPAM)
3. Anteisotridecanoyl-CoA + LPA(a-13:0/0:0) => Coenzyme A + PA(a-13:0/a-13:0); catalysed by 1-acyl-sn-glycerol-3-phosphate acyltransferase epsilon (AGPAT5)
4. Cytidine triphosphate + PA(a-13:0/a-13:0) => CDP-DG(a-13:0/a-13:0) + Pyrophosphate; catalysed by Phosphatidate cytidylyltransferase 2 (CDS2); EC 2.7.7.41
5. CDP-DG(a-13:0/a-13:0) + Glycerol 3-phosphate => Cytidine monophosphate + PGP(a-13:0/a-13:0); catalysed by CDP-diacylglycerol--glycerol-3-phosphate 3-phosphatidyltransferase, mitochondrial (PGS1); EC 2.7.8.5
6. Water + PGP(a-13:0/a-13:0) => Phosphate + PG(a-13:0/a-13:0); catalysed by Phosphatidylglycerophosphatase and protein-tyrosine phosphatase 1 (PTPMT1)
7. CDP-DG(a-15:0/i-22:0) + PG(a-13:0/a-13:0) => Cytidine monophosphate + CL(a-13:0/a-13:0/a-15:0/i-22:0); catalysed by Cardiolipin synthase (CRLS1)

Linked pathways
Glycolysis via Dihydroxyacetone phosphate

Proteins
Phosphatidate cytidylyltransferase 2 (CDS2, O95674); Cardiolipin synthase (CRLS1, Q9UJA2); CDP-diacylglycerol--glycerol-3-phosphate 3-phosphatidyltransferase, mitochondrial (PGS1, Q32NB8); Glycerol-3-phosphate acyltransferase 1, mitochondrial (GPAM, Q9HCL2); Glycerol-3-phosphate dehydrogenase [NAD(+)], cytoplasmic (GPD1, P21695); Phosphatidylglycerophosphatase and protein-tyrosine phosphatase 1 (PTPMT1, Q8WUK0); 1-acyl-sn-glycerol-3-phosphate acyltransferase epsilon (AGPAT5, Q9NUQ2)

Metabolites
Anteisotridecanoyl-CoA; CDP-DG(a-13:0/a-13:0); CDP-DG(a-15:0/i-22:0); CL(a-13:0/a-13:0/a-15:0/i-22:0); Coenzyme A; Cytidine monophosphate; Cytidine triphosphate; Dihydroxyacetone phosphate; Glycerol 3-phosphate; Hydrogen Ion; LPA(a-13:0/0:0); NAD; NADH; PA(a-13:0/a-13:0); PG(a-13:0/a-13:0); PGP(a-13:0/a-13:0); Phosphate; Pyrophosphate; Water

Description
Cardiolipin (CL) is an important component of the inner mitochondrial membrane where it constitutes about 20% of the total lipid composition. It is essential for the optimal function of numerous enzymes that are involved in mitochondrial energy metabolism. (Wikipedia) Cardiolipin biosynthesis occurs mainly in the mitochondria, but there also exists an alternative synthesis route for CDP-diacylglycerol that takes place in the endoplasmic reticulum. This second route may supplement this pathway. All membrane-localized enzymes are coloured dark green in the image. First, dihydroxyacetone phosphate (or glycerone phosphate) from glycolysis is used by the cytosolic enzyme glycerol-3-phosphate dehydrogenase [NAD(+)] to synthesize sn-glycerol 3-phosphate. Second, the mitochondrial outer membrane enzyme glycerol-3-phosphate acyltransferase esterifies an acyl-group to the sn-1 position of sn-glycerol 3-phosphate to form 1-acyl-sn-glycerol 3-phosphate (lysophosphatidic acid or LPA). Third, the enzyme 1-acyl-sn-glycerol-3-phosphate acyltransferase converts LPA into phosphatidic acid (PA or 1,2-diacyl-sn-glycerol 3-phosphate) by esterifying an acyl-group to the sn-2 position of the glycerol backbone. PA is then transferred to the inner mitochondrial membrane to continue cardiolipin synthesis. Fourth, magnesium-dependent phosphatidate cytidylyltransferase catalyzes the conversion of PA into CDP-diacylglycerol. Fifth, CDP-diacylglycerol--glycerol-3-phosphate 3-phosphatidyltransferase synthesizes phosphatidylglycerophosphate (PGP). Sixth, phosphatidylglycerophosphatase and protein-tyrosine phosphatase dephosphorylates PGP to form phosphatidylglycerol (PG). Last, cardiolipin synthase catalyzes the synthesis of cardiolipin by transferring a phosphatidyl group from a second CDP-diacylglycerol to PG. It requires a divalent metal cation cofactor. Newly synthesized cardiolipins undergo remodeling, a process carried out by the enzyme tafazzin. A mutated tafazzin gene disrupts this post-synthetic remodeling and causes Barth syndrome (BTHS), an X-linked human disease (PMID: 16973164). BTHS patients seem to lack acyl specificity and consequently, many potential cardiolipin species can exist (PMID: 16226238).

References
PMID 16678169, PMID 21173190, PMID 22409430, PMID 18238778, PMID 16460752, PMID 24549054, PMID 7772607, PMID 14702039, PMID 17974005